One subsystem of AGORA2 Staphylococcus aureus M0235, a genome-scale metabolic model of Staphylococcus aureus M0235, version 2.01: 10 reactions and 8 genes.

- ATP + NAD+ -> ADP + H+ + NADP+ in the cytosol. NAD Kinase (EC 2.7.1.23), encoded by UGI_RS11425. Rhea 18632; KEGG R00104; MetaNetX MNXR101882.
- dTTP + NAD+ -> dTDP + H+ + NADP+ in the cytosol. NAD kinase (dTTP) (EC 2.7.1.23), encoded by UGI_RS11425. MetaNetX MNXR94325.
- phosphate + N-Ribosylnicotinamide <-> H+ + Nicotinamide + alpha-D-Ribose 1-phosphate in the cytosol. Purine-Nucleoside Phosphorylase (EC 2.4.2.-, 2.4.2.1), encoded by UGI_RS17050 or UGI_RS07325. KEGG R02294; MetaNetX MNXR103048.
- H2O + Nicotinamide -> Nicotinate + Ammonium in the cytosol. nicotinamidase (EC 3.5.1.19), encoded by UGI_RS16075. MetaNetX MNXR83458.
- H+ + Nicotinate + 5-Phospho-alpha-D-ribose 1-diphosphate -> Nicotinate D-ribonucleotide + Diphosphate in the cytosol. NAPRTase (EC 2.4.2.11), encoded by UGI_RS16050. MetaNetX MNXR101910.
- ATP + H+ + Nicotinate D-ribonucleotide -> Deamino-NAD+ + Diphosphate in the cytosol. Nicotinate-Nucleotide Adenylyltransferase (EC 2.7.7.1, 2.7.7.18), encoded by 1158517.3.2079_4.peg. Rhea 22863; KEGG R03005; MetaNetX MNXR101978.
- ATP + Deamino-NAD+ + Ammonium -> AMP + H+ + NAD+ + Diphosphate in the cytosol. NAD synthase (nh3) (EC 6.3.1.5, 6.3.5.1), encoded by 1158517.3.2393.peg. Rhea 21191; KEGG R00189; MetaNetX MNXR101897.
- 5,6-Dimethylbenzimidazole + Nicotinate D-ribonucleotide -> N1-(5-Phospho-alpha-D-ribosyl)-5,6-dimethylbenzimidazole + H+ + Nicotinate in the cytosol. Nicotinate-nucleotide dimethylbenzimidazole phosphoribosyltransferase (EC 2.4.2.21), no gene assigned. MetaNetX MNXR3837.
- H+ + Nicotinate + alpha-D-Ribose 1-phosphate <-> Nicotinate D-ribonucleoside + phosphate in the cytosol. nucleotide phosphatase (EC 2.4.2.1), encoded by UGI_RS07325 or UGI_RS17050. MetaNetX MNXR3856.
- H2O + Nicotinate D-ribonucleotide -> Nicotinate D-ribonucleoside + phosphate in the cytosol. Nicotinate D-Ribonucleotide Phosphohydrolase (EC 3.1.3.-, 3.1.3.5), encoded by UGI_RS06830. Rhea 30938; KEGG R03346; MetaNetX MNXR102027.

Genes: UGI_RS11425, 1158517.3.2393.peg, UGI_RS16050, UGI_RS16075, 1158517.3.2079_4.peg, UGI_RS07325, UGI_RS17050, UGI_RS06830

Subsystem: NAD metabolism